Pathway: Fatty acid degradation - Enterococcus faecalis OG1RF
KEGG pathway efi00071
Organism: Enterococcus faecalis OG1RF (Prokaryotes > Bacteria > Bacilli > Enterococcus)
Genes are placed on KEGG's reference pathway by orthology. The organism may not use every step.
Class: Metabolism > Lipid metabolism

Reactions
- Primary alcohol <=> Aldehyde. Primary alcohol + NAD+ <=> Aldehyde + NADH + H+ (R00623, EC 1.1.1.1). Catalysed by acetaldehyde dehydrogenase / alcohol dehydrogenase: aad (OG1RF_10627); alcohol dehydrogenase, propanol-preferring: adhA (OG1RF_11533).
- Aldehyde <=> Fatty acid. Aldehyde + NAD+ + H2O <=> Fatty acid + NADH + H+ (R00631, EC 1.2.1.3). Catalysed by aldehyde dehydrogenase (NAD+): aldA (OG1RF_10198).
